One subsystem of Path2Models BMID000000140619, a genome-scale metabolic model of Bacillus cereus F837/76: 2 reactions and 2 genes.
The model assigns no subsystems; reactions are grouped by the KEGG pathway of their KEGG reaction, so a group may be only a fragment of its pathway. Arrows are two-way because the pipeline did not curate directions.

- squalene <=> hop-22(29)-ene in the intracellular. squalene mutase (cyclizing) (EC 5.4.99.17), encoded by bcf_17630 or MetaCyc_GHGC_3526_MONOMER. KEGG R07322.
- H2O + squalene <=> hopan-22-ol in the intracellular. squalene mutase (cyclizing) (EC 4.2.1.129, 5.4.99.17), encoded by bcf_17630. KEGG R07323.

Genes: bcf_17630, MetaCyc_GHGC_3526_MONOMER

Subsystem: Sesquiterpenoid and triterpenoid biosynthesis